histamine degradation in an organism or community that the file does not name
Subsystem of 382_genome (pavan-kumar-s/community_modelling), a genome-scale metabolic model of an organism or community that the file does not name. It holds 23 reactions and 15 genes.

- H2O + NADP + 2,5-Dioxopentanoate ⇌ 2 H+ + 2-Oxoglutarate + NADPH in the cytosol. 2,5-dioxopentanoate:NADP+ 5-oxidoreductase (EC 1.2.1.3, 1.1.1.70), encoded by NODE_1_2304621_2303086 or NODE_1_3634426_3632957 or NODE_1_39942_41363 or NODE_1_1273578_1275023 or NODE_1_16420_17856 or NODE_1_124058_122715.
- H2O + NAD + Acetaldehyde → 2 H+ + NADH + Acetate in the cytosol. Acetaldehyde:NAD+ oxidoreductase (EC 1.2.1.3, 1.1.1.70), encoded by NODE_1_2304621_2303086 or NODE_1_3634426_3632957 or NODE_1_39930_41360 or NODE_1_1273566_1275023 or NODE_1_16390_17853 or NODE_1_124118_122715.
- 2 H+ + NADH + beta-Alanine ⇌ H2O + NAD + 3-Aminopropanal in the cytosol. 3-aminopropanal:NAD+ oxidoreductase (EC 1.2.1.19, 1.5.1.35), encoded by NODE_1_2304621_2303086 or NODE_1_3634426_3632957 or NODE_1_39930_41360 or NODE_1_1273566_1275023 or NODE_1_16390_17853 or NODE_1_124118_122715.
- H2O + NAD + D-Glyceraldehyde → 2 H+ + NADH + Glycerate in the cytosol. D-Glyceraldehyde:NAD+ oxidoreductase (EC 1.2.1.3, 1.1.1.70), encoded by NODE_1_2304621_2303086 or NODE_1_3634426_3632957 or NODE_1_39942_41363 or NODE_1_1273578_1275023 or NODE_1_16420_17856.
- H2O + NADP + 4-Aminobutanal → 2 H+ + NADPH + GABA in the cytosol. 4-Aminobutyraldehyde:NAD+ oxidoreductase (EC 1.2.1.3, 1.1.1.70), encoded by NODE_1_2304621_2303086 or NODE_1_3634426_3632957 or NODE_1_39942_41363 or NODE_1_1273578_1275023 or NODE_1_16420_17856.
- H2O + NAD + 4-Aminobutanal → 2 H+ + NADH + GABA in the cytosol. 4-aminobutanal:NAD+ 1-oxidoreductase (EC 1.2.1.19, 1.5.1.35), encoded by NODE_1_2304621_2303086 or NODE_1_3634426_3632957 or NODE_1_39942_41363 or NODE_1_1273578_1275023 or NODE_1_16420_17856.
- H2O + NAD + Indoleacetaldehyde ⇌ 2 H+ + NADH + Indoleacetate in the cytosol. Indole-3-acetaldehyde:NAD+ oxidoreductase (EC 1.2.1.3, 1.1.1.70), encoded by NODE_1_2304621_2303086 or NODE_1_3634426_3632957 or NODE_1_39942_41363 or NODE_1_1273578_1275023 or NODE_1_16420_17856.
- H2O + NAD + 2-Propyn-1-al ⇌ 2 H+ + NADH + Propynoate in the cytosol. 2-Propyn-1-al:NAD+ oxidoreductase (EC 1.2.1.3, 1.1.1.70), encoded by NODE_1_2304621_2303086 or NODE_1_3634426_3632957 or NODE_1_39942_41363 or NODE_1_1273578_1275023 or NODE_1_16420_17856.
- 2 H2O + NAD + Glucurone → 3 H+ + NADH + D-Glucarate in the cytosol. D-Glucuronolactone:NAD+ oxidoreductase (EC 1.2.1.3, 1.1.1.70), encoded by NODE_1_2304621_2303086 or NODE_1_3634426_3632957 or NODE_1_39942_41363 or NODE_1_1273578_1275023 or NODE_1_16420_17856.
- H2O + NAD + 4-Trimethylammoniobutanal ⇌ 2 H+ + NADH + gamma-butyrobetaine in the cytosol. 4-Trimethylammoniobutanal:NAD+ 1-oxidoreductase (EC 1.2.1.3, 1.1.1.70), encoded by NODE_1_2304621_2303086 or NODE_1_39921_41357 or NODE_1_3634426_3632957 or NODE_1_1273578_1275023 or NODE_1_124061_122715 or NODE_1_16420_17856.
- H2O + NAD + Protocatechuatealdehyde ⇌ 2 H+ + NADH + Homoprotocatechuate in the cytosol. 3,4-Dihydroxyphenylacetaldehyde:NAD+ oxidoreductase (EC 1.2.1.3, 1.1.1.70), encoded by NODE_1_2304621_2303086 or NODE_1_3634432_3632990 or NODE_1_39939_41363 or NODE_1_1273566_1275023 or NODE_1_16390_17853 or NODE_1_124088_122718.
- H2O + NAD + 3-Oxo-2-methylpropanoate ⇌ 2 H+ + NADH + Methylmalonate in the cytosol. (S)-Methylmalonate semialdehyde:NAD+ oxidoreductase (EC 1.2.1.3, 1.1.1.70), encoded by NODE_1_2304621_2303086 or NODE_1_3634426_3632957 or NODE_1_39942_41363 or NODE_1_1273578_1275023 or NODE_1_16420_17856.
- H2O + NAD + Imidazole acetaldehyde ⇌ 2 H+ + NADH + 4-Imidazoleacetate in the cytosol. Imidazole acetaldehyde:NAD+ oxidoreductase (EC 1.2.1.3, 1.1.1.70), encoded by NODE_1_2304621_2303086 or NODE_1_3634426_3632957 or NODE_1_39942_41363 or NODE_1_1273578_1275023 or NODE_1_16420_17856.
- H2O + NAD + 3alpha,7alpha-Dihydroxy-5beta-cholestan-26-al ⇌ 2 H+ + NADH + 3alpha,7alpha-Dihydroxy-5beta-cholestanate in the cytosol. 3alpha,7alpha-Dihydroxy-5beta-cholestan-26-al:NAD+ oxidoreductase (EC 1.2.1.3, 1.1.1.70), encoded by NODE_1_2304621_2303086 or NODE_1_3634426_3632957 or NODE_1_39942_41363 or NODE_1_1273578_1275023 or NODE_1_16420_17856.
- H2O + NAD + 3,4-Dihydroxymandelaldehyde ⇌ 2 H+ + NADH + Dihydroxymandelic acid in the cytosol. 3,4-Dihydroxymandelaldehyde:NAD+ oxidoreductase (EC 1.2.1.3, 1.1.1.70), encoded by NODE_1_2304621_2303086 or NODE_1_3634426_3632957 or NODE_1_39930_41360 or NODE_1_1273566_1275023 or NODE_1_16390_17853 or NODE_1_124118_122715.
- H2O + NAD + 3-Methoxy-4-hydroxyphenylglycolaldehyde ⇌ 2 H+ + NADH + Vanillylmandelic acid in the cytosol. 3-Methoxy-4-hydroxyphenylglycolaldehyde:NAD+ oxidoreductase (EC 1.2.1.3, 1.1.1.70), encoded by NODE_1_2304621_2303086 or NODE_1_3634426_3632957 or NODE_1_39930_41360 or NODE_1_1273566_1275023 or NODE_1_16390_17853 or NODE_1_124118_122715.
- H2O + NAD + 5-Hydroxyindoleacetaldehyde ⇌ 2 H+ + NADH + 5-Hydroxyindoleacetate in the cytosol. 5-Hydroxyindoleacetaldehyde:NAD+ oxidoreductase (EC 1.2.1.3, 1.1.1.70), encoded by NODE_1_2304621_2303086 or NODE_1_3634426_3632957 or NODE_1_39942_41363 or NODE_1_1273578_1275023 or NODE_1_16420_17856.
- H2O + NAD + N4-Acetylaminobutanal ⇌ 2 H+ + NADH + 4-Acetamidobutanoate in the cytosol. N4-Acetylaminobutanal:NAD+ oxidoreductase (EC 1.2.1.3, 1.1.1.70), encoded by NODE_1_2304621_2303086 or NODE_1_3634426_3632957 or NODE_1_39942_41363 or NODE_1_1273578_1275023 or NODE_1_16420_17856.
- H2O + NAD + 2-Chloroethanal ⇌ 2 H+ + NADH + Chloroacetic acid in the cytosol. Chloroacetaldehyde:NAD+ oxidoreductase (EC 1.2.1.3, 1.1.1.70), encoded by NODE_1_2304621_2303086 or NODE_1_3634426_3632957 or NODE_1_39942_41363 or NODE_1_1273578_1275023 or NODE_1_16420_17856.
- H2O + NAD + Perillaldehyde ⇌ 2 H+ + NADH + Perillic acid in the cytosol. Aldehyde:NAD+ oxidoreductase (EC 1.2.1.3, 1.1.1.70), encoded by NODE_1_2304621_2303086 or NODE_1_3634426_3632957 or NODE_1_39942_41363 or NODE_1_1273578_1275023 or NODE_1_16420_17856.
- H2O + NAD + octanal ⇌ 2 H+ + NADH + octanoate in the cytosol. 1-octanal dehydrogenase (NAD+) (EC 1.2.1.3, 1.1.1.70), encoded by NODE_1_2304621_2303086 or NODE_1_3634426_3632957 or NODE_1_39942_41363 or NODE_1_1273578_1275023 or NODE_1_16420_17856.
- H2O + NAD + 1-Octanal ⇌ 2 H+ + NADH + octanoate in the cytosol. fatty aldehyde dehydrogenase (EC 1.2.1.3, 1.1.1.70), encoded by NODE_1_2304621_2303086 or NODE_1_3634426_3632957 or NODE_1_39942_41363 or NODE_1_1273578_1275023 or NODE_1_16420_17856.
- H2O + NAD + 3-Butyn-1-al ⇌ 2 H+ + NADH + 3-Butynoate in the cytosol. 3-Butyn-1-al:NAD+ oxidoreductase (EC 1.2.1.3, 1.1.1.70), encoded by NODE_1_2304621_2303086 or NODE_1_3634426_3632957 or NODE_1_39942_41363 or NODE_1_1273578_1275023 or NODE_1_16420_17856.

Genes: NODE_1_2304621_2303086, NODE_1_3634426_3632957, NODE_1_39942_41363, NODE_1_1273578_1275023, NODE_1_16420_17856, NODE_1_124058_122715, NODE_1_39930_41360, NODE_1_1273566_1275023, NODE_1_16390_17853, NODE_1_124118_122715, NODE_1_39921_41357, NODE_1_124061_122715, NODE_1_3634432_3632990, NODE_1_39939_41363, NODE_1_124088_122718